Styrene degradation - Streptococcus suis A7 (serotype 2)
KEGG pathway ssf00643
Organism: Streptococcus suis A7 (serotype 2) (Prokaryotes > Bacteria > Bacilli > Streptococcus)
Projected from a reference pathway through KEGG orthologs, so not all of it need apply to this organism.
Class: Metabolism > Xenobiotics biodegradation and metabolism

Reactions
Acrylamide => Acrylic acid. Acrylic acid + Ammonia <=> Acrylamide + H2O (R05551, EC 3.5.1.4). Catalysed by amidase: SSUA7_0284.
2-Phenylacetamide => Phenylacetic acid. 2-Phenylacetamide + H2O <=> Phenylacetic acid + Ammonia (R02540, EC 3.5.1.4). Catalysed by amidase: SSUA7_0284.

Compounds on the reference map, across all species
Fumarate; Acetoacetate; (S)-Lactate; Acrylic acid; Homogentisate; 2-Hydroxy-2,4-pentadienoate; Phenylacetaldehyde; Lactoyl-CoA; Propenoyl-CoA; 4-Maleylacetoacetate; 4-Fumarylacetoacetate; Acrylamide; Acrylonitrile; 2-Phenylacetamide; 3-Hydroxyphenylacetate; 2-Hydroxyphenylacetate; Styrene; Styrene-cis-2,3-dihydrodiol; 3-Vinylcatechol; Phenylacetic acid; 2-Hydroxy-6-oxoocta-2,4,7-trienoate; Phenylacetonitrile; (Z)-Phenylacetaldehyde oxime; (S)-2-Phenyloxirane

Related pathways
Citrate cycle (TCA cycle); Phenylalanine metabolism; Pyruvate metabolism; Propanoate metabolism
